Amino acids and related molecules in Bacillus subtilis subsp. subtilis str. 168
Subsystem of hl2_transposed_filled_constrained (YahyaFarooqi/AntiGEM), a genome-scale metabolic model of Bacillus subtilis subsp. subtilis str. 168. It holds 9 reactions and 10 genes.
The model file names no subsystems; reactions are grouped by the subsystem or pathway that their identifiers have in BiGG, VMH, KEGG or MetaCyc, so a group may be only a fragment of its pathway.

reaction | equation | compartment | EC | gene rule | PMID
APATi: Tetrahydrodipicolinate acetyltransferase | Acetyl-CoA + H2O + 2,3,4,5-Tetrahydrodipicolinate → N Acetyl L 2 amino 6 oxopimelate + CoA | cytosol | 2.3.1.-, 2.3.1.89 | dapH [BSU14180] | -
APTA1i: Acetyl L L diaminopimelate aminotransferase | N Acetyl L 2 amino 6 oxopimelate + L-Glutamate → N6 Acetyl LL 2 6 diaminopimelate + 2-Oxoglutarate | cytosol | - | dapX [BSU14000] | -
ADPDA: N6 acetyl LL 2 6 diaminoheptanedioate amidohydrolase | N6 Acetyl LL 2 6 diaminopimelate + H2O ⇌ LL-2,6-Diaminoheptanedioate + Acetate | cytosol | - | dapI [BSU14190] | -
HSTPTr: Histidinol phosphate transaminase | L-Glutamate + 3-(Imidazol-4-yl)-2-oxopropyl phosphate ⇌ 2-Oxoglutarate + H+ + L-Histidinol phosphate | cytosol | 2.6.1.9 | hisH [BSU34890] or hisC [BSU22620] | -
IG3PS_1: Imidazole glycerol 3 phosphate synthase | L-Glutamine + 5-[(5-phospho-1-deoxyribulos-1-ylamino)methylideneamino]-1-(5-phosphoribosyl)imidazole-4-carboxamide → 5-Amino-1-(5-Phospho-D-ribosyl)imidazole-4-carboxamide + D-erythro-1-(Imidazol-4-yl)glycerol 3-phosphate + L-Glutamate + 2 H+ | cytosol | 4.1.3.-, 2.4.2.- | hisF [BSU34870] | -
IGPDH_1: Imidazoleglycerol phosphate dehydratase | D-erythro-1-(Imidazol-4-yl)glycerol 3-phosphate + H+ → H2O + 3-(Imidazol-4-yl)-2-oxopropyl phosphate | cytosol | 4.2.1.19 | hisB [BSU34900] | -
ORNTAC_1: Ornithine transacetylase | N2-Acetyl-L-ornithine + L-Glutamate ⇌ N-Acetyl-L-glutamate + L Ornithine | cytosol | 2.3.1.35 | argJ [BSU11200] | -
OCBT_1: Ornithine carbamoyltransferase | Carbamoyl phosphate + L Ornithine ⇌ L-Citrulline + H+ + Phosphate | cytosol | 2.1.3.3 | argF [BSU11250] | -
PRAMPC_1: Phosphoribosyl AMP cyclohydrolase | H2O + H+ + 1-(5-Phosphoribosyl)-AMP → 1-(5-Phosphoribosyl)-5-[(5-phosphoribosylamino)methylideneamino]imidazole-4-carboxamide | cytosol | 3.5.4.19 | hisIE [BSU34860] | -